Tropane, piperidine and pyridine alkaloid biosynthesis in Chlamydophila pecorum (strain ATCC VR-628 / E58)
Subsystem of Path2Models BMID000000141644, a genome-scale metabolic model of Chlamydophila pecorum (strain ATCC VR-628 / E58). It holds 1 reaction and 2 genes.
The model assigns no subsystems; reactions are grouped by the KEGG pathway of their KEGG reaction, so a group may be only a fragment of its pathway. Arrows are two-way because the pipeline did not curate directions.

- 2-oxoglutarate + L-phenylalanine <-> keto-phenylpyruvate + L-glutamate in the intracellular. L-Phenylalanine:2-oxoglutarate aminotransferase (EC 2.6.1.1, 2.6.1.24, 2.6.1.42, 2.6.1.5, 2.6.1.57, 2.6.1.58, 2.6.1.60, 2.6.1.7, 2.6.1.9), encoded by MetaCyc_GHCA_285_MONOMER or MetaCyc_GHCA_540_MONOMER. KEGG R00694.

Genes: MetaCyc_GHCA_285_MONOMER, MetaCyc_GHCA_540_MONOMER